iJV803_M_album_BG8_GEM_R_full_version_updated (bgreen0202/Biol499): Peptidoglycan biosynthesis
Organism: an organism or community that the file does not name
7 reactions and 5 genes.
The model file names no subsystems; reactions are grouped by the subsystem or pathway that their identifiers have in BiGG, VMH, KEGG or MetaCyc, so a group may be only a fragment of its pathway.

1. UDP-N-acetylmuramoyl-L-alanyl-D-glutamate:L-lysine ligase, EC 6.3.2.7
   ATP-c + L-Lysine-c + UDP-N-acetylmuramoyl-L-alanyl-D-glutamate-c => H-e + ADP-c + Phosphate-e + UDP-N-acetylmuramoyl-L-alanyl-D-glutamyl-L-lysine-c  (cytosol)
   Genes: Malb_1283

2. Undecaprenyl-diphosphate phosphohydrolase, EC 3.6.1.27
   H2O-e + Bactoprenyl-diphosphate-c => 2 H-e + Phosphate-e + Undecaprenylphosphate-c  (cytosol)
   Genes: Malb_2290

3. UDPMurAc(oyl-L-Ala-D-gamma-Glu-L-Lys-D-Ala-D-Ala):undecaprenyl-, EC 2.7.8.13
   Undecaprenylphosphate-c + UDPMurAcoyl-L-Ala-D-gamma-Glu-L-Lys-D-Ala-D-Ala-c <=> UMP-c + MurAcoyl-L-Ala-D-gamma-Glu-L-Lys-D-Ala-D-Ala-diphospho-undecaprenol-c  (cytosol)
   Genes: Malb_569

4. UDP-N-acetylglucosamine-N-acetylmuramyl-(pentapeptide)pyrophosphoryl-undecaprenol N-acetylglucosamine transferase, EC 2.4.1.227
   UDP-N-acetylglucosamine-c + MurAcoyl-L-Ala-D-gamma-Glu-L-Lys-D-Ala-D-Ala-diphospho-undecaprenol-c <=> UDP-c + Undecaprenyl-diphospho-N-acetylmuramoyl-N-acetylglucosamine-L-alanyl-gamma-D-glutamyl-L-lysyl-D-alanyl-D-alanine-c  (cytosol)
   Genes: Malb_80

5. UDP-N-acetylglucosamine-N-acetylmuramyl-(pentapeptide)pyrophosphoryl-undecaprenol N-acetylglucosamine transferase, EC 2.4.1.227
   UDP-N-acetylglucosamine-c + Undecaprenyl-diphospho-N-acetylmuramoyl-L-alanyl-D-glutamyl-meso-2-6-diaminopimeloyl-D-alanyl-D-alanine-c <=> UDP-c + Undecaprenyl-diphospho-N-acetylmuramoyl-N-acetylglucosamine-L-ala-D-glu-meso-2-6-diaminopimeloyl-D-ala-D-ala-c  (cytosol)
   Genes: Malb_80

6. Undecaprenyl-diphospho-N-acetylmuramoyl-(N-acetylglucosamine)-, EC 6.3.5.-
   ATP-c + NH3-e + Undecaprenyl-diphospho-N-acetylmuramoyl-N-acetylglucosamine-L-alanyl-gamma-D-glutamyl-L-lysyl-D-alanyl-D-alanine-c => H-e + ADP-c + Phosphate-e + Undecaprenyl-diphospho-N-acetylmuramoyl-N-acetylglucosamine-L-alanyl-D-isoglutaminyl-L-lysyl-D-alanyl-D-alanine-c  (cytosol)
   Genes: Malb_1787

7. UDPMurAc(oyl-L-Ala-D-gamma-Glu-L-Lys-D-Ala-D-Ala):undecaprenyl-, EC 2.7.8.13
   Undecaprenylphosphate-c + UDP-N-acetylmuramoyl-L-alanyl-D-glutamyl-6-carboxy-L-lysyl-D-alanyl-D-alanine-c <=> Undecaprenyl-diphospho-N-acetylmuramoyl-L-alanyl-D-glutamyl-meso-2-6-diaminopimeloyl-D-alanyl-D-alanine-c + UMP-c  (cytosol)
   Genes: Malb_569